Thiamine metabolism in Streptococcus agalactiae FSL S3 137
Subsystem of AGORA2 Streptococcus agalactiae FSL S3 137, a genome-scale metabolic model of Streptococcus agalactiae FSL S3 137, version 2.01. It holds 10 reactions and 18 genes.

1. tRNA uracil 4-sulfurtransferase
   Adenylyl-[ThiS protein] + S-sulfanylcysteine-[IscS protein] + Nicotinamide adenine dinucleotide phosphate - reduced ⇌ AMP + HS-[IscS protein] + Nicotinamide adenine dinucleotide phosphate + Thiocarboxy-[ThiS protein]  (cytosol)
   Genes: 1154801.3.358_21.peg

2. thiazole phosphate synthesis
   ATP + L-cysteine + 1-deoxy-D-xylulose 5-phosphate + L-tyrosine → 4-Hydroxy-benzyl alcohol + 4-Methyl-5-(2-phosphoethyl)-thiazole + L-alanine + AMP + Carbon dioxide + Water + proton + Diphosphate  (cytosol)
   Genes: unknown genes and (WP_000173347.1 or WP_000638895.1 or WP_000863501.1 or WP_000639603.1 or SAG0043_RS120180) and unknown genes

3. thiamine-phosphate diphosphorylase, EC 2.5.1.3
   2-Methyl-4-amino-5-hydroxymethylpyrimidine diphosphate + 4-Methyl-5-(2-phosphoethyl)-thiazole + proton → Diphosphate + Thiamin monophosphate  (cytosol)
   Genes: SAG0043_RS116615

4. thiamine-phosphate kinase, EC 2.7.4.16
   ATP + Thiamin monophosphate → ADP + Thiamine diphosphate  (cytosol)
   Genes: SAG0043_RS119395 or WP_000241520.1

5. Thiamine-phosphate diphosphorylase
   2-Methyl-4-amino-5-hydroxymethylpyrimidine diphosphate + 4-Methyl-5-[2-(phosphonooxy)ethyl]-1,3-thiazole-2-carboxylate + 2 proton ⇌ Carbon dioxide + Diphosphate + Thiamin monophosphate  (cytosol)
   Genes: 1154801.3.873_5.peg

6. Thiamin Pyrophosphokinase (Ec 2.7.6.2)
   ATP + Thiamin → AMP + proton + Thiamine diphosphate  (cytosol)
   Genes: SAG0043_RS114230

7. thiaminase, EC 3.5.99.2
   Water + Thiamin → 4-Amino-5-hydroxymethyl-2-methylpyrimidine + 4-Methyl-5-(2-hydroxyethyl)-thiazole + proton  (cytosol)
   Genes: SAG0043_RS0110650 or (SAG0043_RS116810 or WP_001263956.1)

8. hydroxymethylpyrimidine kinase (ATP), EC 2.7.1.49
   4-Amino-5-hydroxymethyl-2-methylpyrimidine + ATP → 4-Amino-2-methyl-5-phosphomethylpyrimidine + ADP + proton  (cytosol)
   Genes: SAG0043_RS116625

9. phosphomethylpyrimidine kinase, EC 2.7.4.7
   4-Amino-2-methyl-5-phosphomethylpyrimidine + ATP → 2-Methyl-4-amino-5-hydroxymethylpyrimidine diphosphate + ADP  (cytosol)
   Genes: 1154801.3.871_18.peg

10. hydroxyethylthiazole kinase, EC 2.7.1.50
   4-Methyl-5-(2-hydroxyethyl)-thiazole + ATP → 4-Methyl-5-(2-phosphoethyl)-thiazole + ADP + proton  (cytosol)
   Genes: WP_000280417.1 or SAG0043_RS116620